Cardiolipin Biosynthesis CL(i-13:0/i-17:0/a-21:0/i-22:0) (SMP0058594, PW059519)

Organism: Homo sapiens
Category: Disease

Summary:
Cardiolipin (CL) is an important component of the inner mitochondrial membrane where it constitutes about 20% of the total lipid composition. It is essential for the optimal function of numerous enzymes that are involved in mitochondrial energy metabolism. (Wikipedia) Cardiolipin biosynthesis occurs mainly in the mitochondria, but there also exists an alternative synthesis route for CDP-diacylglycerol that takes place in the endoplasmic reticulum. This second route may supplement this pathway. All membrane-localized enzymes are coloured dark green in the image. First, dihydroxyacetone phosphate (or glycerone phosphate) from glycolysis is used by the cytosolic enzyme glycerol-3-phosphate dehydrogenase [NAD(+)] to synthesize sn-glycerol 3-phosphate. Second, the mitochondrial outer membrane enzyme glycerol-3-phosphate acyltransferase esterifies an acyl-group to the sn-1 position of sn-glycerol 3-phosphate to form 1-acyl-sn-glycerol 3-phosphate (lysophosphatidic acid or LPA). Third, the enzyme 1-acyl-sn-glycerol-3-phosphate acyltransferase converts LPA into phosphatidic acid (PA or 1,2-diacyl-sn-glycerol 3-phosphate) by esterifying an acyl-group to the sn-2 position of the glycerol backbone. PA is then transferred to the inner mitochondrial membrane to continue cardiolipin synthesis. Fourth, magnesium-dependent phosphatidate cytidylyltransferase catalyzes the conversion of PA into CDP-diacylglycerol. Fifth, CDP-diacylglycerol--glycerol-3-phosphate 3-phosphatidyltransferase synthesizes phosphatidylglycerophosphate (PGP). Sixth, phosphatidylglycerophosphatase and protein-tyrosine phosphatase dephosphorylates PGP to form phosphatidylglycerol (PG). Last, cardiolipin synthase catalyzes the synthesis of cardiolipin by transferring a phosphatidyl group from a second CDP-diacylglycerol to PG. It requires a divalent metal cation cofactor. Newly synthesized cardiolipins undergo remodeling, a process carried out by the enzyme tafazzin. A mutated tafazzin gene disrupts this post-synthetic remodeling and causes Barth syndrome (BTHS), an X-linked human disease (PMID: 16973164). BTHS patients seem to lack acyl specificity and consequently, many potential cardiolipin species can exist (PMID: 16226238).

Reactions and transport:
1. NADH + Dihydroxyacetone phosphate + Hydrogen Ion => NAD + Glycerol 3-phosphate; enzyme: Glycerol-3-phosphate dehydrogenase [NAD(+)], cytoplasmic (GPD1)
2. Isotridecanoyl-CoA + Glycerol 3-phosphate => Coenzyme A + LPA(i-13:0/0:0); enzyme: Glycerol-3-phosphate acyltransferase 1, mitochondrial (GPAM)
3. LPA(i-13:0/0:0) + Isoheptadecanoyl-CoA => Coenzyme A + PA(i-13:0/i-17:0); enzyme: 1-acyl-sn-glycerol-3-phosphate acyltransferase epsilon (AGPAT5)
4. Cytidine triphosphate + PA(i-13:0/i-17:0) => CDP-DG(i-13:0/i-17:0) + Pyrophosphate; enzyme: Phosphatidate cytidylyltransferase 2 (CDS2); EC 2.7.7.41
5. CDP-DG(i-13:0/i-17:0) + Glycerol 3-phosphate => Cytidine monophosphate + PGP(i-13:0/i-17:0); enzyme: CDP-diacylglycerol--glycerol-3-phosphate 3-phosphatidyltransferase, mitochondrial (PGS1); EC 2.7.8.5
6. Water + PGP(i-13:0/i-17:0) => PG(i-13:0/i-17:0) + Phosphate; enzyme: Phosphatidylglycerophosphatase and protein-tyrosine phosphatase 1 (PTPMT1)
7. CDP-DG(a-21:0/i-22:0) + PG(i-13:0/i-17:0) => Cytidine monophosphate + CL(i-13:0/i-17:0/a-21:0/i-22:0); enzyme: Cardiolipin synthase (CRLS1)

Linked pathways:
Glycolysis via Dihydroxyacetone phosphate

Proteins:
Phosphatidate cytidylyltransferase 2 (CDS2, O95674); Cardiolipin synthase (CRLS1, Q9UJA2); CDP-diacylglycerol--glycerol-3-phosphate 3-phosphatidyltransferase, mitochondrial (PGS1, Q32NB8); Glycerol-3-phosphate acyltransferase 1, mitochondrial (GPAM, Q9HCL2); Glycerol-3-phosphate dehydrogenase [NAD(+)], cytoplasmic (GPD1, P21695); Phosphatidylglycerophosphatase and protein-tyrosine phosphatase 1 (PTPMT1, Q8WUK0); 1-acyl-sn-glycerol-3-phosphate acyltransferase epsilon (AGPAT5, Q9NUQ2)

Metabolites:
CDP-DG(a-21:0/i-22:0); CDP-DG(i-13:0/i-17:0); CL(i-13:0/i-17:0/a-21:0/i-22:0); Coenzyme A; Cytidine monophosphate; Cytidine triphosphate; Dihydroxyacetone phosphate; Glycerol 3-phosphate; Hydrogen Ion; Isoheptadecanoyl-CoA; Isotridecanoyl-CoA; LPA(i-13:0/0:0); NAD; NADH; PA(i-13:0/i-17:0); PG(i-13:0/i-17:0); PGP(i-13:0/i-17:0); Phosphate; Pyrophosphate; Water

References:
PMID 16678169, PMID 21173190, PMID 22409430, PMID 18238778, PMID 16460752, PMID 24549054, PMID 7772607, PMID 14702039, PMID 17974005